33010.11 (emmamglass/PATHGENN): Fructose and mannose metabolism
Organism: Cutibacterium avidum
15 reactions and 34 genes.
The model file names no subsystems; reactions are grouped by the subsystem or pathway that their identifiers have in BiGG, VMH, KEGG or MetaCyc, so a group may be only a fragment of its pathway.
Gene identifiers with a prefix, such as pac:PPA1486, appear to be sequence matches in KEGG and can belong to other species.

reaction | equation | compartment | EC | gene rule | PMID
Protein-N(pai)-phosphohistidine:sugar N(pai)-phosphotransferase | Sorbitol + Protein N-pros-phosphohistidine ⇌ D-mannitol-1-phosphate + Protein histidine | cytosol | 2.7.1.69 | pac:PPA1486 or pad:TIIST44_00415 or pra:PALO_08785 or pad:TIIST44_00410 | -
Protein-N(pai)-phosphohistidine:sugar N(pai)-phosphotransferase | D-Fructose + Protein N-pros-phosphohistidine ⇌ D-fructose-1-phosphate + Protein histidine | cytosol | 2.7.1.69 | pra:PALO_09920 or pra:PALO_11155 or pra:PALO_11160 | -
D-Fructose 1-phosphate D-glyceraldehyde-3-phosphate-lyase | D-fructose-1-phosphate ⇌ D-Glyceraldehyde + Glycerone-phosphate | cytosol | 4.1.2.13 | pvc:G3341_00515 or pra:PALO_00880 or prl:BCB70_08365 | -
L-Fuculose-1-Phosphate Lactaldehyde-Lyase | L-Fuculose1-phosphate ⇌ L-Lactaldehyde + Glycerone-phosphate | cytosol | 4.1.2.17 | pad:TIIST44_04450 or sna:Snas_4066 or rpne:NCTC8284_00979 | -
ATP:D-glyceraldehyde 3-phosphotransferase | ATP + D-Glyceraldehyde ⇌ ADP + H+ + Glyceraldehyde3-phosphate | cytosol | 2.7.1.28 | pak:HMPREF0675_3688 | -
Protein-N(pai)-phosphohistidine:sugar N(pai)-phosphotransferase | D-Mannitol + Protein N-pros-phosphohistidine ⇌ 1-O-phosphonato-D-mannitol + Protein histidine | cytosol | 2.7.1.69 | dat:HRM2_08670 or pax:TIA2EST36_04550 | -
alpha-D-Glucose aldose-ketose-isomerase | ALPHA-D-GLUCOSE ⇌ D-Fructose | cytosol | 5.3.1.5 | pbo:PACID_03490 | -
ATP:D-fructose 6-phosphotransferase | ATP + D-Fructose ⇌ ADP + H+ + 6-O-phosphonato-beta-D-fructofuranose | cytosol | 2.7.1.1, 2.7.1.4 | pra:PALO_10975 or acij:JS278_00213 | -
Diphosphate:Beta-D-Fructose-6-Phosphate 1-Phosphotransferase | PPi + 6-O-phosphonato-beta-D-fructofuranose ⇌ 1,6-di-O-phosphonato-beta-D-fructofuranose + Phosphate + H+ | cytosol | 2.7.1.90 | pac:PPA0090 or pra:PALO_05490 | -
D-mannose-6-phosphate aldose-ketose-isomerase | D-mannose-6-phosphate ⇌ 6-O-phosphonato-beta-D-fructofuranose | cytosol | 5.3.1.8 | pra:PALO_08420 or pra:PALO_10505 or pfla:Pflav_061720 | -
D-Glucitol:NAD+ 2-oxidoreductase | NAD + Sorbitol ⇌ NADH + H+ + D-Fructose | cytosol | 1.1.1.124, 1.1.1.138, 1.1.1.14 | pra:PALO_07680 or pad:TIIST44_04755 or pak:HMPREF0675_3976 | -
beta-D-Fructan fructohydrolase | Levan + H2O ⇌ D-Fructose | cytosol | 3.2.1.80 | marf:CJ739_2575 | -
D-Mannose 6-phosphate 1,6-phosphomutase | D-Mannose1-phosphate ⇌ D-mannose-6-phosphate | cytosol | 5.4.2.8 | acij:JS278_02585 or pra:PALO_02350 or aji:C0Z10_10620 | -
Mannose-1-Phosphate Guanylyltransferase | GTP + D-Mannose1-phosphate → PPi + GDP-mannose | cytosol | 2.7.7.13 | pra:PALO_02465 | -
D-Allose-6-Phosphate Aldose-Ketose-Isomerase | D-Allose 6-phosphate ⇌ Allulose 6-phosphate | cytosol | 5.3.1.- | pra:PALO_10675 or pra:PALO_03065 | -